Path2Models BMID000000142233: Styrene degradation
Organism: Escherichia coli O150:H5 (strain SE15)
3 reactions and 1 gene.
The model assigns no subsystems; reactions are grouped by the KEGG pathway of their KEGG reaction, so a group may be only a fragment of its pathway. Arrows are two-way because the pipeline did not curate directions.

1. acrylamide hydro-lyase, EC 4.2.1.66, 4.2.1.84
   H2O + acrylonitrile <-> acrylamide  (intracellular)

2. R05551, EC 3.5.1.4, 3.5.1.49
   H2O + acrylamide <-> acrylate + NH4(+)  (intracellular)
   Genes: MetaCyc_GIA0_870_MONOMER

3. Acrylonitrile aminohydrolase, EC 3.5.5.1, 3.5.5.5, 3.5.5.7
   H(+) + 2 H2O + acrylonitrile <-> H(+) + acrylate + NH4(+)  (intracellular)